Organism: Mus musculus
Category: Metabolic
Propagated by homology from PW018699

## Description
A triglyceride (TG, triacylglycerol, TAG, or triacylglyceride) is an ester derived from glycerol and three fatty acids. Triglycerides are the main constituents of body fat in humans and other animals, as well as vegetable fat. They are also present in the blood to enable the bidirectional transference of adipose fat and blood glucose from the liver, and are a major component of human skin oils (Wikipedia). De novo biosynthesis of triglycerides is also known as the phosphatidic acid pathway, and it is mainly associated with the liver and adipose tissue. All membrane-localized enzymes are coloured dark green in the image. First, dihydroxyacetone phosphate (or glycerone phosphate) from glycolysis is used by the cytosolic enzyme glycerol-3-phosphate dehydrogenase [NAD(+)] to synthesize sn-glycerol 3-phosphate. Second, the mitochondrial outer membrane enzyme glycerol-3-phosphate acyltransferase esterifies an acyl-group to the sn-1 position of sn-glycerol 3-phosphate to form 1-acyl-sn-glycerol 3-phosphate (lysophosphatidic acid or LPA). The next three steps are localized to the endoplasmic reticulum membrane. The enzyme 1-acyl-sn-glycerol-3-phosphate acyltransferase converts LPA into phosphatidic acid (1,2-diacyl-sn-glycerol 3-phosphate) by esterifying an acyl-group to the sn-2 position of the glycerol backbone. Next, magnesium-dependent phosphatidate phosphatase catalyzes the conversion of phosphatidic acid into diacylglycerol. Last, the enzyme diacylglycerol O-acyltransferase synthesizes triacylglycerol from diacylglycerol and a fatty acyl-CoA.

## Steps
1. NADH + Dihydroxyacetone phosphate + Hydrogen Ion => NAD + Glycerol 3-phosphate; catalysed by Glycerol-3-phosphate dehydrogenase [NAD(+)], cytoplasmic (Gpd1)
2. Palmityl-CoA + Glycerol 3-phosphate => Coenzyme A + LPA(16:0/0:0); catalysed by Glycerol-3-phosphate acyltransferase 1, mitochondrial (Gpam)
3. Transport: LPA(16:0/0:0) [Mitochondrial Outer Membrane] => LPA(16:0/0:0) [Endoplasmic Reticulum Membrane]
4. LPA(16:0/0:0) + cis-Vaccenoyl-CoA => Coenzyme A + PA(16:0/18:1(11Z)); catalysed by 1-acyl-sn-glycerol-3-phosphate acyltransferase beta (Agpat2)
5. Water + PA(16:0/18:1(11Z)) => DG(16:0/18:1(11Z)/0:0) + Phosphate; catalysed by Phosphatidate phosphatase LPIN1 (Lpin1)
6. DG(16:0/18:1(11Z)/0:0) + Adrenoyl-CoA => Coenzyme A + TG(16:0/18:1(11Z)/22:4(7Z,10Z,13Z,16Z)); catalysed by Diacylglycerol O-acyltransferase 1 (Dgat1)

## Linked pathways
Glycolysis via Dihydroxyacetone phosphate

## Proteins
Diacylglycerol O-acyltransferase 1 (Dgat1, Q9Z2A7); Glycerol-3-phosphate acyltransferase 1, mitochondrial (Gpam, Q61586); Phosphatidate phosphatase LPIN1 (Lpin1, Q91ZP3); 1-acyl-sn-glycerol-3-phosphate acyltransferase beta (Agpat2, Q8K3K7); Glycerol-3-phosphate dehydrogenase [NAD(+)], cytoplasmic (Gpd1, P13707)

## Metabolites
Adrenoyl-CoA; Coenzyme A; DG(16:0/18:1(11Z)/0:0); Dihydroxyacetone phosphate; Glycerol 3-phosphate; Hydrogen Ion; LPA(16:0/0:0); NAD; NADH; PA(16:0/18:1(11Z)); Palmityl-CoA; Phosphate; TG(16:0/18:1(11Z)/22:4(7Z,10Z,13Z,16Z)); Water; cis-Vaccenoyl-CoA

## References
PMID 8944226

Pathway: De Novo Triacylglycerol Biosynthesis TG(16:0/18:1(11Z)/22:4(7Z,10Z,13Z,16Z)) (SMP0065214, PW066224)